Rickettsia_prowazekii_str._Madrid_E_SEED_model (dengxiao01/model_contorl): Transport, Peroxisomal
Organism: Rickettsia prowazekii str. Madrid E
1 reaction.
The model file names no subsystems; reactions are grouped by the subsystem or pathway that their identifiers have in BiGG, VMH, KEGG or MetaCyc, so a group may be only a fragment of its pathway.

Boundary reactions, extracellular region, both ways: sn-glycerol 3-phosphate.